SRR9205586.asm1 (Gibbons-Lab/2021_microbiome_course_data): Pyrimidine catabolism
Organism: an organism or community that the file does not name
3 reactions and 3 genes.
The model file names no subsystems; reactions are grouped by the subsystem or pathway that their identifiers have in BiGG, VMH, KEGG or MetaCyc, so a group may be only a fragment of its pathway.

1. Dihydropyrimidinase (dihydrothymine) (DHPM2), EC 3.5.2.2
   5,6-Dihydrothymine + H2O -> 3-Ureidoisobutyrate + H+  (cytosol)
   Genes: k141_61_62
   Rhea 37335, 37336; MetaNetX MNXR97433

2. Dihydrouracil dehydrogenase (NADP) (DURAD), EC 1.3.1.2
   5,6-dihydrouracil + Nicotinamide adenine dinucleotide phosphate <-> H+ + Nicotinamide adenine dinucleotide phosphate - reduced + Uracil  (cytosol)
   Genes: k141_0_6 or (k141_0_6 and k141_42_15)
   Rhea 18093, 18094; KEGG R00978; MetaNetX MNXR97814

3. Dihydrothymin dehydrogenase (NADP) (DURAD2), EC 1.3.1.2
   5,6-Dihydrothymine + Nicotinamide adenine dinucleotide phosphate <-> H+ + Nicotinamide adenine dinucleotide phosphate - reduced + Thymine  (cytosol)
   Genes: k141_0_6 or (k141_0_6 and k141_42_15)
   MetaNetX MNXR97815